Pathway: Arachidonic acid metabolism - Alteromonas stellipolaris LMG 21856
KEGG pathway asp00590
Organism: Alteromonas stellipolaris LMG 21856 (Prokaryotes > Bacteria > other Gammaproteobacteria > Alteromonas)
Derived from the reference map by orthology, which does not show that the pathway is active here.
Class: Metabolism > Lipid metabolism

Reactions:
- Phosphatidylcholine <=> Arachidonate. Phosphatidylcholine + H2O <=> 1-Acyl-sn-glycero-3-phosphocholine + Arachidonate (R01317, EC 3.1.1.4). Catalysed by phospholipase A1/A2: AOR13_798; TAG lipase / steryl ester hydrolase / phospholipase A2 / LPA acyltransferase: AOR13_986.
- Leukotriene A4 => Leukotriene B4. Leukotriene A4 + H2O <=> Leukotriene B4 (R03057, EC 3.3.2.6). Catalysed by leukotriene-A4 hydrolase: AOR13_2662.
